A KEGG organism pathway
Organism: Komagataeibacter nataicola (Prokaryotes > Bacteria > Alphaproteobacteria > Komagataeibacter)
Projected from a reference pathway through KEGG orthologs, so not all of it need apply to this organism.

## Reaction sequence 1
1) Pyruvate => (S)-2-Acetolactate. (S)-2-Acetolactate + CO2 <=> 2 Pyruvate (R00226, EC 2.2.1.6). Catalysed by acetolactate synthase I/II/III large subunit: B0W47_07350, B0W47_08700; acetolactate synthase I/III small subunit: B0W47_08695.
2) (S)-2-Acetolactate <=> 3-Hydroxy-3-methyl-2-oxobutanoic acid (R05071, EC 1.1.1.86). Catalysed by ketol-acid reductoisomerase: B0W47_08690.
3) 3-Hydroxy-3-methyl-2-oxobutanoic acid => (R)-2,3-Dihydroxy-3-methylbutanoate. (R)-2,3-Dihydroxy-3-methylbutanoate + NADP+ <=> 3-Hydroxy-3-methyl-2-oxobutanoic acid + NADPH + H+ (R04440, EC 1.1.1.86). Catalysed by ketol-acid reductoisomerase: B0W47_08690.
Alternative to steps 2-3: (S)-2-Acetolactate => (R)-2,3-Dihydroxy-3-methylbutanoate. (R)-2,3-Dihydroxy-3-methylbutanoate + NADP+ <=> (S)-2-Acetolactate + NADPH + H+ (R04439, EC 1.1.1.86). Catalysed by ketol-acid reductoisomerase: B0W47_08690.
4) (R)-2,3-Dihydroxy-3-methylbutanoate => 3-Methyl-2-oxobutanoic acid. (R)-2,3-Dihydroxy-3-methylbutanoate <=> 3-Methyl-2-oxobutanoic acid + H2O (R04441, EC 4.2.1.9). Catalysed by dihydroxy-acid dehydratase: B0W47_11385.
5) 3-Methyl-2-oxobutanoic acid <=> L-Valine. L-Valine + 2-Oxoglutarate <=> 3-Methyl-2-oxobutanoic acid + L-Glutamate (R01214, EC 2.6.1.42). Catalysed by branched-chain amino acid aminotransferase: B0W47_09110, B0W47_10085.
6) New starting compound: 2-Oxobutanoate => (S)-2-Aceto-2-hydroxybutanoate. Pyruvate + 2-Oxobutanoate <=> (S)-2-Aceto-2-hydroxybutanoate + CO2 (R08648, EC 2.2.1.6). Catalysed by acetolactate synthase I/II/III large subunit: B0W47_07350, B0W47_08700; acetolactate synthase I/III small subunit: B0W47_08695.
7) (S)-2-Aceto-2-hydroxybutanoate <=> (R)-3-Hydroxy-3-methyl-2-oxopentanoate (R05069, EC 1.1.1.86). Catalysed by ketol-acid reductoisomerase: B0W47_08690.
8) (R)-3-Hydroxy-3-methyl-2-oxopentanoate => (R)-2,3-Dihydroxy-3-methylpentanoate. (R)-2,3-Dihydroxy-3-methylpentanoate + NADP+ <=> (R)-3-Hydroxy-3-methyl-2-oxopentanoate + NADPH + H+ (R05068, EC 1.1.1.86). Catalysed by ketol-acid reductoisomerase: B0W47_08690.
9) (R)-2,3-Dihydroxy-3-methylpentanoate => (S)-3-Methyl-2-oxopentanoic acid. (R)-2,3-Dihydroxy-3-methylpentanoate <=> (S)-3-Methyl-2-oxopentanoic acid + H2O (R05070, EC 4.2.1.9). Catalysed by dihydroxy-acid dehydratase: B0W47_11385.
10) (S)-3-Methyl-2-oxopentanoic acid <=> L-Isoleucine. L-Isoleucine + 2-Oxoglutarate <=> (S)-3-Methyl-2-oxopentanoic acid + L-Glutamate (R02199, EC 2.6.1.42). Catalysed by branched-chain amino acid aminotransferase: B0W47_09110, B0W47_10085.

## Reaction sequence 2
1) L-Aspartate => 4-Phospho-L-aspartate. ATP + L-Aspartate <=> ADP + 4-Phospho-L-aspartate (R00480, EC 2.7.2.4). Catalysed by aspartate kinase: B0W47_02635.
2) 4-Phospho-L-aspartate => L-Aspartate 4-semialdehyde. L-Aspartate 4-semialdehyde + Orthophosphate + NADP+ <=> 4-Phospho-L-aspartate + NADPH + H+ (R02291, EC 1.2.1.11). Catalysed by aspartate-semialdehyde dehydrogenase: B0W47_09920.
3) L-Aspartate 4-semialdehyde => (2S,4S)-4-Hydroxy-2,3,4,5-tetrahydrodipicolinate. L-Aspartate 4-semialdehyde + Pyruvate <=> (2S,4S)-4-Hydroxy-2,3,4,5-tetrahydrodipicolinate + H2O (R10147, EC 4.3.3.7). Catalysed by 4-hydroxy-tetrahydrodipicolinate synthase: B0W47_02270, B0W47_16100.
4) (2S,4S)-4-Hydroxy-2,3,4,5-tetrahydrodipicolinate => 2,3,4,5-Tetrahydrodipicolinate. 2,3,4,5-Tetrahydrodipicolinate + NAD+ + H2O <=> (2S,4S)-4-Hydroxy-2,3,4,5-tetrahydrodipicolinate + NADH + H+ (R04198, EC 1.17.1.8). Catalysed by 4-hydroxy-tetrahydrodipicolinate reductase: B0W47_09310. Alternatively: 2,3,4,5-Tetrahydrodipicolinate + NADP+ + H2O <=> (2S,4S)-4-Hydroxy-2,3,4,5-tetrahydrodipicolinate + NADPH + H+ (R04199, EC 1.17.1.8). Catalysed by 4-hydroxy-tetrahydrodipicolinate reductase: B0W47_09310.
5) 2,3,4,5-Tetrahydrodipicolinate => N-Succinyl-2-L-amino-6-oxoheptanedioate. Succinyl-CoA + 2,3,4,5-Tetrahydrodipicolinate + H2O <=> CoA + N-Succinyl-2-L-amino-6-oxoheptanedioate (R04365, EC 2.3.1.117). Catalysed by 2,3,4,5-tetrahydropyridine-2,6-dicarboxylate N-succinyltransferase: B0W47_13090.
6) N-Succinyl-2-L-amino-6-oxoheptanedioate => N-Succinyl-LL-2,6-diaminoheptanedioate. N-Succinyl-LL-2,6-diaminoheptanedioate + 2-Oxoglutarate <=> N-Succinyl-2-L-amino-6-oxoheptanedioate + L-Glutamate (R04475, EC 2.6.1.17). Catalysed by acetylornithine/N-succinyldiaminopimelate aminotransferase: B0W47_06780; N-succinyldiaminopimelate aminotransferase: B0W47_07970.
7) N-Succinyl-LL-2,6-diaminoheptanedioate => LL-2,6-Diaminoheptanedioate. N-Succinyl-LL-2,6-diaminoheptanedioate + H2O <=> Succinate + LL-2,6-Diaminoheptanedioate (R02734, EC 3.5.1.18). Catalysed by succinyl-diaminopimelate desuccinylase: B0W47_13095.
8) LL-2,6-Diaminoheptanedioate <=> meso-2,6-Diaminoheptanedioate (R02735, EC 5.1.1.7). Catalysed by diaminopimelate epimerase: B0W47_12370.
9) meso-2,6-Diaminoheptanedioate => L-Lysine. meso-2,6-Diaminoheptanedioate <=> L-Lysine + CO2 (R00451, EC 4.1.1.20). Catalysed by diaminopimelate decarboxylase: B0W47_14725.

## Reaction sequence 3
1) 5-Phospho-alpha-D-ribose 1-diphosphate => 1-(5-Phospho-D-ribosyl)-ATP. 1-(5-Phospho-D-ribosyl)-ATP + Diphosphate <=> ATP + 5-Phospho-alpha-D-ribose 1-diphosphate (R01071, EC 2.4.2.17). Catalysed by ATP phosphoribosyltransferase: B0W47_06885; ATP phosphoribosyltransferase regulatory subunit: B0W47_12595.
2) 1-(5-Phospho-D-ribosyl)-ATP => Phosphoribosyl-AMP. 1-(5-Phospho-D-ribosyl)-ATP + H2O <=> Phosphoribosyl-AMP + Diphosphate (R04035, EC 3.6.1.31). Catalysed by phosphoribosyl-ATP pyrophosphohydrolase: B0W47_06615, B0W47_10210.
3) Phosphoribosyl-AMP => 5-(5-Phospho-D-ribosylaminoformimino)-1-(5-phosphoribosyl)-imidazole-4-carboxamide. Phosphoribosyl-AMP + H2O <=> 5-(5-Phospho-D-ribosylaminoformimino)-1-(5-phosphoribosyl)-imidazole-4-carboxamide (R04037, EC 3.5.4.19). Catalysed by phosphoribosyl-AMP cyclohydrolase: B0W47_02785, B0W47_15055.
4) 5-(5-Phospho-D-ribosylaminoformimino)-1-(5-phosphoribosyl)-imidazole-4-carboxamide <=> N-(5'-Phospho-D-1'-ribulosylformimino)-5-amino-1-(5''-phospho-D-ribosyl)-4-imidazolecarboxamide (R04640, EC 5.3.1.16). Catalysed by phosphoribosylformimino-5-aminoimidazole carboxamide ribotide isomerase: B0W47_06605.
5) N-(5'-Phospho-D-1'-ribulosylformimino)-5-amino-1-(5''-phospho-D-ribosyl)-4-imidazolecarboxamide => D-erythro-1-(Imidazol-4-yl)glycerol 3-phosphate. N-(5'-Phospho-D-1'-ribulosylformimino)-5-amino-1-(5''-phospho-D-ribosyl)-4-imidazolecarboxamide + L-Glutamine <=> D-erythro-1-(Imidazol-4-yl)glycerol 3-phosphate + 1-(5'-Phosphoribosyl)-5-amino-4-imidazolecarboxamide + L-Glutamate (R04558, EC 4.3.2.10). Catalysed by imidazole glycerol-phosphate synthase subunit HisF: B0W47_06610; imidazole glycerol-phosphate synthase subunit HisH: B0W47_06600.
6) D-erythro-1-(Imidazol-4-yl)glycerol 3-phosphate => 3-(Imidazol-4-yl)-2-oxopropyl phosphate. D-erythro-1-(Imidazol-4-yl)glycerol 3-phosphate <=> 3-(Imidazol-4-yl)-2-oxopropyl phosphate + H2O (R03457, EC 4.2.1.19). Catalysed by imidazoleglycerol-phosphate dehydratase: B0W47_06590.
7) 3-(Imidazol-4-yl)-2-oxopropyl phosphate => L-Histidinol phosphate. L-Histidinol phosphate + 2-Oxoglutarate <=> 3-(Imidazol-4-yl)-2-oxopropyl phosphate + L-Glutamate (R03243, EC 2.6.1.9). Catalysed by histidinol-phosphate aminotransferase: B0W47_08185, B0W47_16230.
8) L-Histidinol phosphate => L-Histidinol. L-Histidinol phosphate + H2O <=> L-Histidinol + Orthophosphate (R03013, EC 3.1.3.15). Catalysed by histidinol-phosphatase: B0W47_02250.
9) L-Histidinol => L-Histidinal. L-Histidinol + NAD+ <=> L-Histidinal + NADH + H+ (R03012, EC 1.1.1.23). Catalysed by histidinol dehydrogenase: B0W47_06890.
10) L-Histidinal => L-Histidine. L-Histidinal + H2O + NAD+ <=> L-Histidine + NADH + H+ (R01163, EC 1.1.1.23). Catalysed by histidinol dehydrogenase: B0W47_06890.

## Reaction sequence 4
1) Phosphoenolpyruvate + D-Erythrose 4-phosphate => 2-Dehydro-3-deoxy-D-arabino-heptonate 7-phosphate. Phosphoenolpyruvate + D-Erythrose 4-phosphate + H2O <=> 2-Dehydro-3-deoxy-D-arabino-heptonate 7-phosphate + Orthophosphate (R01826, EC 2.5.1.54). Catalysed by 3-deoxy-7-phosphoheptulonate synthase: B0W47_12765.
2) 2-Dehydro-3-deoxy-D-arabino-heptonate 7-phosphate => 3-Dehydroquinate. 2-Dehydro-3-deoxy-D-arabino-heptonate 7-phosphate <=> 3-Dehydroquinate + Orthophosphate (R03083, EC 4.2.3.4). Catalysed by shikimate kinase / 3-dehydroquinate synthase: B0W47_12860.
3) 3-Dehydroquinate => 3-Dehydroshikimate. 3-Dehydroquinate <=> 3-Dehydroshikimate + H2O (R03084, EC 4.2.1.10). Catalysed by 3-dehydroquinate dehydratase II: B0W47_09675.
4) 3-Dehydroshikimate => Shikimate. Shikimate + NADP+ <=> 3-Dehydroshikimate + NADPH + H+ (R02413, EC 1.1.1.25). Catalysed by shikimate dehydrogenase: B0W47_14745.
5) Shikimate => Shikimate 3-phosphate. ATP + Shikimate <=> ADP + Shikimate 3-phosphate (R02412, EC 2.7.1.71). Catalysed by shikimate kinase / 3-dehydroquinate synthase: B0W47_12860.
6) Shikimate 3-phosphate => 5-O-(1-Carboxyvinyl)-3-phosphoshikimate. Phosphoenolpyruvate + Shikimate 3-phosphate <=> Orthophosphate + 5-O-(1-Carboxyvinyl)-3-phosphoshikimate (R03460, EC 2.5.1.19). Catalysed by 3-phosphoshikimate 1-carboxyvinyltransferase: B0W47_05285.
7) 5-O-(1-Carboxyvinyl)-3-phosphoshikimate => Chorismate. 5-O-(1-Carboxyvinyl)-3-phosphoshikimate <=> Chorismate + Orthophosphate (R01714, EC 4.2.3.5). Catalysed by chorismate synthase: B0W47_02420.

## Reaction sequence 5
1) Chorismate => Anthranilate. Chorismate + Ammonia <=> Anthranilate + Pyruvate + H2O (R00985, EC 4.1.3.27). Catalysed by anthranilate synthase component I: B0W47_03410; anthranilate synthase component II: B0W47_03405. Alternatively: Chorismate + L-Glutamine <=> Anthranilate + Pyruvate + L-Glutamate (R00986, EC 4.1.3.27). Catalysed by anthranilate synthase component I: B0W47_03410; anthranilate synthase component II: B0W47_03405.
2) Anthranilate => N-(5-Phospho-D-ribosyl)anthranilate. N-(5-Phospho-D-ribosyl)anthranilate + Diphosphate <=> Anthranilate + 5-Phospho-alpha-D-ribose 1-diphosphate (R01073, EC 2.4.2.18). Catalysed by anthranilate phosphoribosyltransferase: B0W47_03400.
3) N-(5-Phospho-D-ribosyl)anthranilate <=> 1-(2-Carboxyphenylamino)-1-deoxy-D-ribulose 5-phosphate (R03509, EC 5.3.1.24). Catalysed by phosphoribosylanthranilate isomerase: B0W47_09610.
4) 1-(2-Carboxyphenylamino)-1-deoxy-D-ribulose 5-phosphate => Indoleglycerol phosphate. 1-(2-Carboxyphenylamino)-1-deoxy-D-ribulose 5-phosphate <=> Indoleglycerol phosphate + CO2 + H2O (R03508, EC 4.1.1.48). Catalysed by indole-3-glycerol phosphate synthase: B0W47_03395.
5) Indoleglycerol phosphate => L-Tryptophan. L-Serine + Indoleglycerol phosphate <=> L-Tryptophan + D-Glyceraldehyde 3-phosphate + H2O (R02722, EC 4.2.1.20). Catalysed by tryptophan synthase alpha chain: B0W47_09385; tryptophan synthase beta chain: B0W47_09390.

## Reaction sequence 6
1) L-Glutamate => N-Acetyl-L-glutamate. Acetyl-CoA + L-Glutamate <=> CoA + N-Acetyl-L-glutamate (R00259, EC 2.3.1.1). Catalysed by glutamate N-acetyltransferase / amino-acid N-acetyltransferase: B0W47_07220.
2) N-Acetyl-L-glutamate => N-Acetyl-L-glutamate 5-phosphate. ATP + N-Acetyl-L-glutamate <=> ADP + N-Acetyl-L-glutamate 5-phosphate (R02649, EC 2.7.2.8). Catalysed by acetylglutamate kinase: B0W47_13085.
3) N-Acetyl-L-glutamate 5-phosphate => N-Acetyl-L-glutamate 5-semialdehyde. N-Acetyl-L-glutamate 5-semialdehyde + Orthophosphate + NADP+ <=> N-Acetyl-L-glutamate 5-phosphate + NADPH + H+ (R03443, EC 1.2.1.38). Catalysed by N-acetyl-gamma-glutamyl-phosphate reductase: B0W47_12580.
4) N-Acetyl-L-glutamate 5-semialdehyde => N-Acetylornithine. N-Acetylornithine + 2-Oxoglutarate <=> N-Acetyl-L-glutamate 5-semialdehyde + L-Glutamate (R02283, EC 2.6.1.11). Catalysed by acetylornithine/N-succinyldiaminopimelate aminotransferase: B0W47_06780.
5) N-Acetylornithine => L-Ornithine. N-Acetylornithine + H2O <=> Acetate + L-Ornithine (R00669, EC 3.5.1.16). Catalysed by acetylornithine deacetylase: B0W47_16265. Alternatively: N-Acetylornithine + L-Glutamate <=> L-Ornithine + N-Acetyl-L-glutamate (R02282, EC 2.3.1.35). Catalysed by glutamate N-acetyltransferase / amino-acid N-acetyltransferase: B0W47_07220.

## Reaction sequence 7
1) Glycerone phosphate <=> D-Glyceraldehyde 3-phosphate. D-Glyceraldehyde 3-phosphate <=> Glycerone phosphate (R01015, EC 5.3.1.1). Catalysed by triosephosphate isomerase (TIM): B0W47_03420.
2) D-Glyceraldehyde 3-phosphate <=> 3-Phospho-D-glyceroyl phosphate. D-Glyceraldehyde 3-phosphate + Orthophosphate + NAD+ <=> 3-Phospho-D-glyceroyl phosphate + NADH + H+ (R01061, EC 1.2.1.12). Catalysed by glyceraldehyde 3-phosphate dehydrogenase (phosphorylating): B0W47_12400.
3) 3-Phospho-D-glyceroyl phosphate <=> 3-Phospho-D-glycerate. ATP + 3-Phospho-D-glycerate <=> ADP + 3-Phospho-D-glyceroyl phosphate (R01512, EC 2.7.2.3). Catalysed by phosphoglycerate kinase: B0W47_12395.
4) 3-Phospho-D-glycerate <=> 2-Phospho-D-glycerate. 2-Phospho-D-glycerate <=> 3-Phospho-D-glycerate (R01518, EC 5.4.2.12). Catalysed by 2,3-bisphosphoglycerate-independent phosphoglycerate mutase: B0W47_04795.
5) 2-Phospho-D-glycerate <=> Phosphoenolpyruvate. 2-Phospho-D-glycerate <=> Phosphoenolpyruvate + H2O (R00658, EC 4.2.1.11). Catalysed by enolase 1/2/3: B0W47_02545.
6) Phosphoenolpyruvate => Pyruvate. ATP + Pyruvate <=> ADP + Phosphoenolpyruvate (R00200, EC 2.7.1.40). Catalysed by pyruvate kinase: B0W47_08910.

## Reaction sequence 8
1) L-Aspartate => 4-Phospho-L-aspartate. Reaction R00480 (B0W47_02635), as in step 1 of reaction sequence 2.
2) 4-Phospho-L-aspartate => L-Aspartate 4-semialdehyde. Reaction R02291 (B0W47_09920), as in step 2 of reaction sequence 2.
3) L-Aspartate 4-semialdehyde => L-Homoserine. L-Homoserine + NAD+ <=> L-Aspartate 4-semialdehyde + NADH + H+ (R01773, EC 1.1.1.3). Catalysed by homoserine dehydrogenase: B0W47_06985. Alternatively: L-Homoserine + NADP+ <=> L-Aspartate 4-semialdehyde + NADPH + H+ (R01775, EC 1.1.1.3). Catalysed by homoserine dehydrogenase: B0W47_06985.
4) L-Homoserine => O-Phospho-L-homoserine. ATP + L-Homoserine <=> ADP + O-Phospho-L-homoserine (R01771, EC 2.7.1.39). Catalysed by homoserine kinase type II: B0W47_04390.
5) O-Phospho-L-homoserine => L-Threonine. O-Phospho-L-homoserine + H2O <=> L-Threonine + Orthophosphate (R01466, EC 4.2.3.1). Catalysed by threonine synthase: B0W47_13245.

## Reaction sequence 9
1) D-Fructose 6-phosphate + D-Glyceraldehyde 3-phosphate <=> D-Erythrose 4-phosphate + D-Xylulose 5-phosphate (R01067, EC 2.2.1.1). Catalysed by transketolase: B0W47_08165, B0W47_12405, B0W47_15590.
2) D-Erythrose 4-phosphate + D-Fructose 6-phosphate <=> Sedoheptulose 7-phosphate + D-Glyceraldehyde 3-phosphate. Sedoheptulose 7-phosphate + D-Glyceraldehyde 3-phosphate <=> D-Erythrose 4-phosphate + D-Fructose 6-phosphate (R08575, EC 2.2.1.2). Catalysed by transaldolase / glucose-6-phosphate isomerase: B0W47_08160, B0W47_15595.
3) Sedoheptulose 7-phosphate + D-Glyceraldehyde 3-phosphate <=> D-Ribose 5-phosphate + D-Xylulose 5-phosphate (R01641, EC 2.2.1.1). Catalysed by transketolase: B0W47_08165, B0W47_12405, B0W47_15590.
4) D-Xylulose 5-phosphate <=> D-Ribulose 5-phosphate. D-Ribulose 5-phosphate <=> D-Xylulose 5-phosphate (R01529, EC 5.1.3.1). Catalysed by ribulose-phosphate 3-epimerase: B0W47_12000.
5) D-Ribulose 5-phosphate <=> D-Ribose 5-phosphate. D-Ribose 5-phosphate <=> D-Ribulose 5-phosphate (R01056, EC 5.3.1.6). Catalysed by ribose 5-phosphate isomerase A: B0W47_08130, B0W47_15620.

## Reaction sequence 10
1) 3-Phospho-D-glycerate <=> 3-Phosphonooxypyruvate. 3-Phospho-D-glycerate + NAD+ <=> 3-Phosphonooxypyruvate + NADH + H+ (R01513, EC 1.1.1.95). Catalysed by D-3-phosphoglycerate dehydrogenase / 2-oxoglutarate reductase: B0W47_02245.
2) 3-Phosphonooxypyruvate <=> O-Phospho-L-serine. O-Phospho-L-serine + 2-Oxoglutarate <=> 3-Phosphonooxypyruvate + L-Glutamate (R04173, EC 2.6.1.52). Catalysed by phosphoserine aminotransferase: B0W47_12590.
3) O-Phospho-L-serine => L-Serine. O-Phospho-L-serine + H2O <=> L-Serine + Orthophosphate (R00582, EC 3.1.3.3). Catalysed by phosphoserine phosphatase: B0W47_08710.

## Reaction sequence 11
1) Oxaloacetate + Acetyl-CoA => Citrate. Citrate + CoA <=> Acetyl-CoA + H2O + Oxaloacetate (R00351, EC 2.3.3.1). Catalysed by citrate synthase: B0W47_02990.
2) Citrate => Isocitrate. Citrate <=> cis-Aconitate + H2O (R01325, EC 4.2.1.3). Catalysed by aconitate hydratase: B0W47_09710. Then: Isocitrate <=> cis-Aconitate + H2O (R01900, EC 4.2.1.3). Catalysed by aconitate hydratase: B0W47_09710. Alternatively: Citrate <=> Isocitrate (R01324, EC 4.2.1.3). Catalysed by aconitate hydratase: B0W47_09710.
3) Isocitrate => 2-Oxoglutarate. Isocitrate + NAD+ <=> 2-Oxoglutarate + CO2 + NADH + H+ (R00709, EC 1.1.1.41). Catalysed by isocitrate dehydrogenase (NAD+): B0W47_13615.

## Reaction sequence 12
1) L-Glutamate => L-Glutamyl 5-phosphate. ATP + L-Glutamate <=> ADP + L-Glutamyl 5-phosphate (R00239, EC 2.7.2.11). Catalysed by glutamate 5-kinase: B0W47_03600.
2) L-Glutamyl 5-phosphate => L-Glutamate 5-semialdehyde. L-Glutamate 5-semialdehyde + Orthophosphate + NADP+ <=> L-Glutamyl 5-phosphate + NADPH + H+ (R03313, EC 1.2.1.41). Catalysed by glutamate-5-semialdehyde dehydrogenase: B0W47_11635.
3) L-Glutamate 5-semialdehyde => (S)-1-Pyrroline-5-carboxylate. L-Glutamate 5-semialdehyde <=> (S)-1-Pyrroline-5-carboxylate + H2O (R03314). Non-enzymatic.
4) (S)-1-Pyrroline-5-carboxylate => L-Proline. L-Proline + NADP+ <=> (S)-1-Pyrroline-5-carboxylate + NADPH + H+ (R01251, EC 1.5.1.2). Catalysed by pyrroline-5-carboxylate reductase: B0W47_11570.

## Reaction sequence 13
1) Carbamoyl phosphate + L-Ornithine => L-Citrulline. Carbamoyl phosphate + L-Ornithine <=> Orthophosphate + L-Citrulline (R01398, EC 2.1.3.3). Catalysed by ornithine carbamoyltransferase: B0W47_06785.
2) L-Citrulline + L-Aspartate => N-(L-Arginino)succinate. ATP + L-Citrulline + L-Aspartate <=> AMP + Diphosphate + N-(L-Arginino)succinate (R01954, EC 6.3.4.5). Catalysed by argininosuccinate synthase: B0W47_02885.
3) N-(L-Arginino)succinate => L-Arginine + Fumarate. N-(L-Arginino)succinate <=> Fumarate + L-Arginine (R01086, EC 4.3.2.1). Catalysed by argininosuccinate lyase: B0W47_14735.

## Reaction sequence 14
1) L-Serine => O-Acetyl-L-serine. L-Serine + Acetyl-CoA <=> O-Acetyl-L-serine + CoA (R00586, EC 2.3.1.30). Catalysed by serine O-acetyltransferase: B0W47_12145.
2) O-Acetyl-L-serine + Hydrogen sulfide => L-Cysteine. O-Acetyl-L-serine + Hydrogen sulfide <=> L-Cysteine + Acetate (R00897, EC 2.5.1.47). Catalysed by cysteine synthase: B0W47_06695, B0W47_07405.

## Reaction sequence 15 (genes listed for only part of it)
1) L-Aspartate => 4-Phospho-L-aspartate. Reaction R00480 (B0W47_02635), as in step 1 of reaction sequence 2.
2) 4-Phospho-L-aspartate => L-Aspartate 4-semialdehyde. Reaction R02291 (B0W47_09920), as in step 2 of reaction sequence 2.
3) L-Aspartate 4-semialdehyde => L-Homoserine. Reaction R01773 (B0W47_06985), as in step 3 of reaction sequence 8. Alternatively: Reaction R01775 (B0W47_06985), as in step 3 of reaction sequence 8.
4) L-Homoserine => O-Succinyl-L-homoserine. Succinyl-CoA + L-Homoserine <=> CoA + O-Succinyl-L-homoserine (R01777, EC 2.3.1.46). Catalysed by homoserine O-acetyltransferase/O-succinyltransferase: B0W47_03975; homoserine O-succinyltransferase/O-acetyltransferase: B0W47_03445.
5) O-Succinyl-L-homoserine => L-Cystathionine. Reaction R03260. No gene is listed for this step.
6) From the product of step 3: L-Homoserine => O-Phospho-L-homoserine. Reaction R01771 (B0W47_04390), as in step 4 of reaction sequence 8.
7) O-Phospho-L-homoserine => L-Cystathionine. Reaction R13363. No gene is listed for this step.
8) L-Cystathionine => L-Homocysteine. L-Cystathionine + H2O <=> L-Homocysteine + Ammonia + Pyruvate (R01286, EC 4.4.1.13). Catalysed by cysteine-S-conjugate beta-lyase: B0W47_03255.
9) L-Homocysteine => L-Methionine. 5-Methyltetrahydrofolate + L-Homocysteine <=> Tetrahydrofolate + L-Methionine (R00946, EC 2.1.1.13). Catalysed by 5-methyltetrahydrofolate--homocysteine methyltransferase: B0W47_10215. Alternatively: 5-Methyltetrahydropteroyltri-L-glutamate + L-Homocysteine <=> Tetrahydropteroyltri-L-glutamate + L-Methionine (R04405, EC 2.1.1.14). Catalysed by 5-methyltetrahydropteroyltriglutamate--homocysteine methyltransferase: B0W47_15165.

## Reaction sequence 16
1) Chorismate <=> Prephenate (R01715, EC 5.4.99.5). Catalysed by chorismate mutase: B0W47_02980.
2) Prephenate => Phenylpyruvate. Prephenate <=> Phenylpyruvate + H2O + CO2 (R01373, EC 4.2.1.51). Catalysed by prephenate dehydratase: B0W47_02265.
3) Phenylpyruvate => L-Phenylalanine. L-Phenylalanine + 2-Oxoglutarate <=> Phenylpyruvate + L-Glutamate (R00694, EC 2.6.1.1, 2.6.1.9). Catalysed by aspartate aminotransferase: B0W47_04455, B0W47_04460, B0W47_16275; histidinol-phosphate aminotransferase: B0W47_08185, B0W47_16230.

## Reaction sequence 17 (genes listed for only part of it)
1) Pyruvate => (R)-2-Methylmalate. Reaction R07399. No gene is listed for this step.
2) (R)-2-Methylmalate => 2-Methylmaleate. (R)-2-Methylmalate <=> 2-Methylmaleate + H2O (R03896, EC 4.2.1.35). Catalysed by 3-isopropylmalate/(R)-2-methylmalate dehydratase large subunit: B0W47_04320; 3-isopropylmalate/(R)-2-methylmalate dehydratase small subunit: B0W47_04315.
3) 2-Methylmaleate => D-erythro-3-Methylmalate. 2-Methylmaleate + H2O <=> D-erythro-3-Methylmalate (R03898, EC 4.2.1.35). Catalysed by 3-isopropylmalate/(R)-2-methylmalate dehydratase large subunit: B0W47_04320; 3-isopropylmalate/(R)-2-methylmalate dehydratase small subunit: B0W47_04315.
4) D-erythro-3-Methylmalate => 2-Oxobutanoate. 2-Oxobutanoate + CO2 + NADH + H+ <=> D-erythro-3-Methylmalate + NAD+ (R00994, EC 1.1.1.85). Catalysed by 3-isopropylmalate dehydrogenase: B0W47_04310.

## Further reactions
N-Acetyl-L-citrulline => L-Citrulline. N-Acetyl-L-citrulline + H2O <=> Acetate + L-Citrulline (R09107, EC 3.5.1.16). Catalysed by acetylornithine deacetylase: B0W47_16265.
L-Threonine => 2-Oxobutanoate. L-Threonine <=> 2-Oxobutanoate + Ammonia (R00996, EC 4.3.1.19). Catalysed by threonine dehydratase: B0W47_04780, B0W47_14225.
L-Methionine => S-Adenosyl-L-methionine. Orthophosphate + Diphosphate + S-Adenosyl-L-methionine <=> ATP + L-Methionine + H2O (R00177, EC 2.5.1.6). Catalysed by S-adenosylmethionine synthetase: B0W47_09315.
D-Fructose 1,6-bisphosphate <=> D-Glyceraldehyde 3-phosphate. D-Fructose 1,6-bisphosphate <=> Glycerone phosphate + D-Glyceraldehyde 3-phosphate (R01068, EC 4.1.2.13). Catalysed by fructose-bisphosphate aldolase, class I: B0W47_15575; fructose-bisphosphate aldolase, class II: B0W47_00320; fructose-bisphosphate aldolase, class I: B0W47_08035.
Prephenate => 3-(4-Hydroxyphenyl)pyruvate. Prephenate + NAD+ <=> 3-(4-Hydroxyphenyl)pyruvate + CO2 + NADH + H+ (R01728, EC 1.3.1.12). Catalysed by cyclohexadieny/prephenate dehydrogenase: B0W47_08905.
3-(4-Hydroxyphenyl)pyruvate => L-Tyrosine. L-Tyrosine + 2-Oxoglutarate <=> 3-(4-Hydroxyphenyl)pyruvate + L-Glutamate (R00734, EC 2.6.1.1, 2.6.1.9). Catalysed by aspartate aminotransferase: B0W47_04455, B0W47_04460, B0W47_16275; histidinol-phosphate aminotransferase: B0W47_08185, B0W47_16230.
L-Arogenate => L-Tyrosine. L-Arogenate + NAD+ <=> L-Tyrosine + CO2 + NADH + H+ (R00732, EC 1.3.1.43). Catalysed by cyclohexadieny/prephenate dehydrogenase: B0W47_08905.
L-Arogenate => L-Phenylalanine. L-Arogenate <=> L-Phenylalanine + H2O + CO2 (R00691, EC 4.2.1.51). Catalysed by prephenate dehydratase: B0W47_02265.
D-Ribose 5-phosphate => 5-Phospho-alpha-D-ribose 1-diphosphate. ATP + D-Ribose 5-phosphate <=> AMP + 5-Phospho-alpha-D-ribose 1-diphosphate (R01049, EC 2.7.6.1). Catalysed by ribose-phosphate pyrophosphokinase: B0W47_11610.
3-Methyl-2-oxobutanoic acid => alpha-Isopropylmalate. alpha-Isopropylmalate + CoA <=> Acetyl-CoA + 3-Methyl-2-oxobutanoic acid + H2O (R01213, EC 2.3.3.13). Catalysed by 2-isopropylmalate synthase: B0W47_12185.
alpha-Isopropylmalate => (2R,3S)-3-Isopropylmalate. (2R,3S)-3-Isopropylmalate <=> alpha-Isopropylmalate (R10170, EC 4.2.1.33). Catalysed by 3-isopropylmalate/(R)-2-methylmalate dehydratase large subunit: B0W47_04320; 3-isopropylmalate/(R)-2-methylmalate dehydratase small subunit: B0W47_04315.
(2R,3S)-3-Isopropylmalate => 4-Methyl-2-oxopentanoate. (2R,3S)-3-Isopropylmalate + NAD+ <=> 4-Methyl-2-oxopentanoate + CO2 + NADH + H+ (R10052, EC 1.1.1.85). Catalysed by 3-isopropylmalate dehydrogenase: B0W47_04310.
L-Aspartate <=> Oxaloacetate. L-Aspartate + 2-Oxoglutarate <=> Oxaloacetate + L-Glutamate (R00355, EC 2.6.1.1). Catalysed by aspartate aminotransferase: B0W47_04455, B0W47_04460, B0W47_16275.
L-Glutamate => L-Glutamine. ATP + L-Glutamate + Ammonia <=> ADP + Orthophosphate + L-Glutamine (R00253, EC 6.3.1.2). Catalysed by glutamine synthetase: B0W47_07980.
L-Glutamine => L-Glutamate. 2 L-Glutamate + NADP+ <=> L-Glutamine + 2-Oxoglutarate + NADPH + H+ (R00114, EC 1.4.1.13). Catalysed by glutamate synthase (NADPH) large chain: B0W47_13180; glutamate synthase (NADPH) small chain: B0W47_13175.
Glycine <=> L-Serine. 5,10-Methylenetetrahydrofolate + Glycine + H2O <=> Tetrahydrofolate + L-Serine (R00945, EC 2.1.2.1). Catalysed by glycine hydroxymethyltransferase: glyA (B0W47_02465).
L-Serine => Pyruvate. L-Serine <=> Pyruvate + Ammonia (R00220, EC 4.3.1.19). Catalysed by threonine dehydratase: B0W47_04780, B0W47_14225.
(S)-1-Pyrroline-5-carboxylate => L-Proline. L-Proline + NAD+ <=> (S)-1-Pyrroline-5-carboxylate + NADH + H+ (R01248, EC 1.5.1.2). Catalysed by pyrroline-5-carboxylate reductase: B0W47_11570.
O-Phospho-L-serine => L-Cysteine. O-Phospho-L-serine + Hydrogen sulfide <=> L-Cysteine + Orthophosphate (R07274, EC 2.5.1.47). Catalysed by cysteine synthase: B0W47_06695, B0W47_07405.
L-Histidinol => L-Histidine. L-Histidinol + 2 NAD+ + H2O <=> L-Histidine + 2 NADH + 2 H+ (R01158, EC 1.1.1.23). Catalysed by histidinol dehydrogenase: B0W47_06890.
L-Leucine <=> 4-Methyl-2-oxopentanoate. L-Leucine + 2-Oxoglutarate <=> 4-Methyl-2-oxopentanoate + L-Glutamate (R01090, EC 2.6.1.42). Catalysed by branched-chain amino acid aminotransferase: B0W47_09110, B0W47_10085.

The pathway described above: Biosynthesis of amino acids - Komagataeibacter nataicola
KEGG pathway kna01230
Class: Pathway map

This map presents a modular architecture of the biosynthesis pathways of twenty amino acids, which may be viewed as consisting of the core part and its extensions. The core part is the KEGG module for conversion of three-carbon compounds from glyceraldehyde-3P to pyruvate, together with the pathways around serine and glycine. This KEGG module is the most conserved one in the KEGG MODULE database and is found in almost all the completely sequenced genomes. The extensions are the pathways containing the reaction modules RM001, RM033, RM032, and RM002 for biosynthesis of branched-chain amino acids (left) and basic amino acids (bottom), and the pathways for biosynthesis of histidine and aromatic amino acids (top right). It is interesting to note that the so-called essential amino acids that cannot be synthesized in human and other organisms generally appear in these extensions. Furthermore, the bottom extension of basic amino acids appears to be most divergent containing multiple pathways for lysine biosynthesis and multiple gene sets for arginine biosynthesis.

## Modules complete in this genome
Valine/isoleucine biosynthesis, pyruvate => valine / 2-oxobutanoate => isoleucine (M00019)
Serine biosynthesis, glycerate-3P => serine (M00020)
Cysteine biosynthesis, serine => cysteine (M00021)
Shikimate pathway, phosphoenolpyruvate + erythrose-4P => chorismate (M00022)
Tryptophan biosynthesis, chorismate => tryptophan (M00023)
Histidine biosynthesis, PRPP => histidine (M00026)
Ornithine biosynthesis, glutamate => ornithine (M00028)
Citrate cycle, first carbon oxidation, oxaloacetate => 2-oxoglutarate (M00010)
Glycolysis, core module involving three-carbon compounds (M00002)
PRPP biosynthesis, ribose-5P => PRPP (M00005)
Pentose phosphate pathway, non-oxidative phase, fructose-6P => ribose-5P (M00007)
Proline biosynthesis, glutamate => proline (M00015)
Lysine biosynthesis, succinyl-DAP pathway, aspartate => lysine (M00016)
Threonine biosynthesis, aspartate => homoserine => threonine (M00018)
Isoleucine biosynthesis, threonine => 2-oxobutanoate => isoleucine (M00570)
Leucine biosynthesis, 2-oxoisovalerate => 2-oxoisocaproate (M00432)
Arginine biosynthesis, ornithine => arginine (M00844)
